One subsystem of LPL_AU1 (Devlin-Moyer/macaw), a genome-scale metabolic model of Lactiplantibacillus plantarum WCFS1: 103 reactions and 110 genes.

1. Ribose-5-phosphate isomerase, EC 5.3.1.6
   Alpha-D-Ribose 5-phosphate ⇌ D-Ribulose 5-phosphate  (cytosol)
   Genes: lp_0602

2. Ribulose 5-phosphate 3-epimerase, EC 5.1.3.1
   D-Ribulose 5-phosphate ⇌ D-Xylulose 5-phosphate  (cytosol)
   Genes: lp_1621

3. Transketolase, EC 2.2.1.1
   D-Erythrose 4-phosphate + D-Xylulose 5-phosphate ⇌ D-Fructose 6-phosphate + Glyceraldehyde 3-phosphate  (cytosol)
   Genes: (lp_3538) or (lp_1083)

4. Glucose-6-phosphate isomerase, EC 5.3.1.9
   D-Glucose 6-phosphate ⇌ D-Fructose 6-phosphate  (cytosol)
   Genes: lp_2502

5. Phosphofructokinase, EC 2.7.1.11
   ATP C10H12N5O13P3 + D-Fructose 6-phosphate → ADP C10H12N5O10P2 + D-Fructose 1,6-bisphosphate + H+  (cytosol)
   Genes: lp_1898

6. Fructose-bisphosphate aldolase, EC 4.1.2.13
   D-Fructose 1,6-bisphosphate ⇌ Dihydroxyacetone phosphate + Glyceraldehyde 3-phosphate  (cytosol)
   Genes: lp_0330

7. Triose-phosphate isomerase, EC 5.3.1.1
   Dihydroxyacetone phosphate ⇌ Glyceraldehyde 3-phosphate  (cytosol)
   Genes: lp_0791

8. 1-deoxy-D-xylulose 5-phosphate synthase, EC 2.2.1.7
   H+ + Pyruvate + Glyceraldehyde 3-phosphate → CO2 + 1-deoxy-D-xylulose 5-phosphate  (cytosol)
   Genes: lp_2610

9. Transketolase, EC 2.2.1.1
   D-Xylulose 5-phosphate + Alpha-D-Ribose 5-phosphate ⇌ Sedoheptulose 7-phosphate + Glyceraldehyde 3-phosphate  (cytosol)
   Genes: (lp_3538) or (lp_1083)

10. Glyceraldehyde-3-phosphate dehydrogenase, EC 1.2.1.12, 1.2.1.59
   Glyceraldehyde 3-phosphate + Phosphate + NAD+ ⇌ NADH + 3-Phospho-D-glyceroyl phosphate + H+  (cytosol)
   Genes: lp_0789

11. Phosphoglycerate kinase, EC 2.7.2.3
   3-Phospho-D-glycerate + ATP C10H12N5O13P3 ⇌ ADP C10H12N5O10P2 + 3-Phospho-D-glyceroyl phosphate  (cytosol)
   Genes: lp_0790

12. Mannose-6-phosphate isomerase, EC 5.3.1.8
   D-Mannose 6-phosphate ⇌ D-Fructose 6-phosphate  (cytosol)
   Genes: lp_2384

13. Glutamine-fructose-6-phosphate transaminase, EC 2.6.1.16
   D-Fructose 6-phosphate + L-Glutamine → L-Glutamate + D-Glucosamine 6-phosphate  (cytosol)
   Genes: lp_0822

14. Phosphoglucosamine mutase, EC 5.4.2.10
   D-Glucosamine 1-phosphate ⇌ D-Glucosamine 6-phosphate  (cytosol)
   Genes: lp_0820

15. O-Phospho-4-hydroxy-L-threonine:2-oxoglutarate aminotransferase, EC 2.6.1.52
   L-Glutamate + 2-Oxo-3-hydroxy-4-phosphobutanoate ⇌ 2-Oxoglutarate + O-Phospho-4-hydroxy-L-threonine  (cytosol)
   Genes: lp_0204

16. Valine transaminase, EC 2.6.1.42, 2.6.1.6
   2-Oxoglutarate + L-Valine ⇌ L-Glutamate + 3-Methyl-2-oxobutanoate  (cytosol)
   Genes: lp_2390

17. Glutamate 5-kinase, EC 2.7.2.11
   L-Glutamate + ATP C10H12N5O13P3 → L-Glutamate 5-phosphate + ADP C10H12N5O10P2  (cytosol)
   Genes: lp_0016

18. Glutamate-5-semialdehyde dehydrogenase, EC 1.2.1.41
   L-Glutamate 5-phosphate + H+ + NADPH → L-Glutamate 5-semialdehyde + NADP+ + Phosphate  (cytosol)
   Genes: lp_0017

19. Phosphoserine transaminase, EC 2.6.1.52
   3-Phosphohydroxypyruvate + L-Glutamate → 2-Oxoglutarate + O-Phospho-L-serine  (cytosol)
   Genes: lp_0204

20. Isoleucine transaminase, EC 2.6.1.42
   2-Oxoglutarate + L-Isoleucine ⇌ L-Glutamate + (S)-3-Methyl-2-oxopentanoate  (cytosol)
   Genes: lp_2390

21. Phenylalanine transaminase, EC 2.6.1.1, 2.6.1.5, 2.6.1.57
   2-Oxoglutarate + L-Phenylalanine ⇌ Phenylpyruvate + L-Glutamate  (cytosol)
   Genes: (lp_1280) or (lp_1739)

22. Acetylornithine transaminase, EC 2.6.1.11
   N2-Acetyl-L-ornithine + 2-Oxoglutarate ⇌ L-Glutamate + N-Acetyl-L-glutamate 5-semialdehyde  (cytosol)
   Genes: lp_0531

23. N-acetyl-g-glutamyl-phosphate reductase, EC 1.2.1.38
   NADP+ + Phosphate + N-Acetyl-L-glutamate 5-semialdehyde ⇌ H+ + NADPH + N-Acetyl-L-glutamyl 5-phosphate  (cytosol)
   Genes: lp_0528

24. Methionine transaminase, EC 2.6.1.5, 2.6.1.57
   4-Methylthio-2-oxobutanoate + L-Glutamate ⇌ H+ + L-Methionine + 2-Oxoglutarate  (cytosol)
   Genes: lp_1280

25. Aspartate transaminase, EC 2.6.1.1
   2-Oxoglutarate + L-Aspartate ⇌ L-Glutamate + Oxaloacetate  (cytosol)
   Genes: lp_1739

26. Hydroxymethylglutaryl CoA reductase, EC 1.1.1.34
   CoA + 2 NADP+ + R Mevalonate C6H11O4 ⇌ 2 H+ + 2 NADPH + Hydroxymethylglutaryl CoA C27H39N7O20P3S  (cytosol)
   Genes: lp_0447

27. Hydroxymethylglutaryl CoA synthase, EC 2.3.3.10
   CoA + H+ + Hydroxymethylglutaryl CoA C27H39N7O20P3S ⇌ Acetoacetyl-CoA + Acetyl-CoA + H2O  (cytosol)
   Genes: lp_2067

28. Glucosamine-1-phosphate N-acetyltransferase, EC 2.3.1.157, 2.3.1.4
   Acetyl-CoA + D-Glucosamine 1-phosphate → N-Acetyl-D-glucosamine 1-phosphate + H+ + CoA  (cytosol)
   Genes: lp_0467

29. UDP-N-acetylglucosamine diphosphorylase, EC 2.7.7.23
   N-Acetyl-D-glucosamine 1-phosphate + H+ + UTP C9H11N2O15P3 → UDP-N-acetyl-D-glucosamine + Diphosphate  (cytosol)
   Genes: lp_0467

30. Homoserine O trans acetylase, EC 2.3.1.31
   Acetyl-CoA + L-Homoserine ⇌ CoA + O Acetyl L homoserine C6H11NO4  (cytosol)
   Genes: lp_2537

31. Metb1 (rev), EC 2.5.1.48
   L-Cysteine + O Acetyl L homoserine C6H11NO4 ⇌ Acetate + L-Cystathionine + H+  (cytosol)
   Genes: lp_2634

32. Acetyl-CoA carboxylase, EC 6.4.1.2
   Acetyl-CoA + ATP C10H12N5O13P3 + Bicarbonate → ADP C10H12N5O10P2 + Phosphate + Malonyl CoA C24H33N7O19P3S + H+  (cytosol)
   Genes: lp_1678 and lp_1680 and lp_0337 and lp_1676 and lp_1679

33. Serine O-acetyltransferase, EC 2.3.1.30
   L-Serine + Acetyl-CoA ⇌ CoA + O-Acetyl-L-serine  (cytosol)
   Genes: lp_0254

34. Cysteine synthase, EC 2.5.1.47, 2.5.1.65
   Hydrogen sulfide + O-Acetyl-L-serine → H+ + L-Cysteine + Acetate  (cytosol)
   Genes: lp_0256

35. O-succinylhomoserine lyase (L-cysteine), EC 2.5.1.48
   L-Cysteine + O-Succinyl-L-homoserine → L-Cystathionine + H+ + Succinate  (cytosol)
   Genes: lp_2634

36. Succinate dehydrogenase, EC 1.3.5.1
   FAD + Succinate ⇌ FADH2 + Fumarate  (cytosol)
   Genes: (lp_2733) or (lp_0952) or (lp_0055) or (lp_2732) or (lp_3491) or (lp_1425) or (lp_1424)

37. Adenylosuccinate lyase, EC 4.3.2.2
   (S)-2-[5-Amino-1-(5-phospho-D-ribosyl)imidazole-4-carboxamido]succinate ⇌ 5-Amino-1-(5-Phospho-D-ribosyl)imidazole-4-carboxamide + Fumarate  (cytosol)
   Genes: lp_3269

38. Phosphoribosylaminoimidazolecarboxamide formyltransferase, EC 2.1.2.3
   10-Formyltetrahydrofolate + 5-Amino-1-(5-Phospho-D-ribosyl)imidazole-4-carboxamide ⇌ 5-Formamido-1-(5-phospho-D-ribosyl)imidazole-4-carboxamide + 5,6,7,8-Tetrahydrofolate  (cytosol)
   Genes: lp_2720

39. IMP cyclohydrolase, EC 2.1.2.3, 3.5.4.10
   IMP C10H11N4O8P + H2O ⇌ 5-Formamido-1-(5-phospho-D-ribosyl)imidazole-4-carboxamide  (cytosol)
   Genes: lp_2720

40. Phosphoribosylglycinamide formyltransferase, EC 2.1.2.2
   N1-(5-Phospho-D-ribosyl)glycinamide + 10-Formyltetrahydrofolate ⇌ N2-Formyl-N1-(5-phospho-D-ribosyl)glycinamide + H+ + 5,6,7,8-Tetrahydrofolate  (cytosol)
   Genes: lp_2721

41. Glycine hydroxymethyltransferase, reversible, EC 2.1.2.1
   5,6,7,8-Tetrahydrofolate + L-Serine ⇌ H2O + Glycine + 5,10-Methylenetetrahydrofolate  (cytosol)
   Genes: lp_2375

42. Phosphoribosylglycinamide synthase, EC 6.3.4.13
   Glycine + 5-Phospho-beta-D-ribosylamine + ATP C10H12N5O13P3 ⇌ N1-(5-Phospho-D-ribosyl)glycinamide + H+ + Phosphate + ADP C10H12N5O10P2  (cytosol)
   Genes: lp_2719

43. Argininosuccinate lyase, EC 4.3.2.1
   N(omega)-(L-Arginino)succinate ⇌ L-Arginine + Fumarate  (cytosol)
   Genes: lp_0776

44. Adenylsuccinate lyase, EC 4.3.2.2
   N6-(1,2-Dicarboxyethyl)-AMP ⇌ Fumarate + AMP C10H12N5O7P  (cytosol)
   Genes: lp_3269

45. Phosphoglucomutase, EC 5.4.2.2, 5.4.2.5, 5.4.2.8
   D-Glucose 1-phosphate ⇌ D-Glucose 6-phosphate  (cytosol)
   Genes: lp_0820

46. Glucose 6 phosphate isomerase, EC 5.1.3.15, 5.3.1.9
   D-Glucose 6-phosphate ⇌ Beta D glucose 6 phosphate C6H11O9P  (cytosol)
   Genes: lp_2502

47. Glucose 6-phosphate dehydrogenase, EC 1.1.1.363, 1.1.1.49
   D-Glucose 6-phosphate + NADP+ ⇌ NADPH + 6-phospho-D-glucono-1,5-lactone + H+  (cytosol)
   Genes: lp_2681

48. 6-phosphogluconolactonase, EC 3.1.1.31
   6-phospho-D-glucono-1,5-lactone + H2O → 6-Phospho-D-gluconate + H+  (cytosol)
   Genes: lp_2219

49. Phosphogluconate dehydrogenase, EC 1.1.1.351, 1.1.1.44
   6-Phospho-D-gluconate + NADP+ → CO2 + NADPH + D-Ribulose 5-phosphate  (cytosol)
   Genes: (lp_1251) or (lp_1541)

50. Deoxyadenylate kinase, EC 2.7.4.11, 2.7.4.13, 2.7.4.3
   ATP C10H12N5O13P3 + DAMP C10H12N5O6P ⇌ DADP C10H12N5O9P2 + ADP C10H12N5O10P2  (cytosol)
   Genes: lp_1058

51. Aspartate kinase, EC 2.7.2.4
   L-Aspartate + ATP C10H12N5O13P3 ⇌ ADP C10H12N5O10P2 + 4-Phospho-L-aspartate  (cytosol)
   Genes: lp_2308

52. Aspartate-semialdehyde dehydrogenase, EC 1.2.1.11
   L-Aspartate 4-semialdehyde + Phosphate + NADP+ ⇌ 4-Phospho-L-aspartate + NADPH + H+  (cytosol)
   Genes: (lp_2570) or (lp_1346)

53. N-acetylglucosamine-6-phosphate deacetylase, EC 3.5.1.25
   H2O + N-Acetyl-D-glucosamine 6-phosphate → Acetate + D-Glucosamine 6-phosphate  (cytosol)
   Genes: lp_0562

54. L-serine deaminase, EC 4.3.1.15, 4.3.1.17, 4.3.1.19
   L-Serine → Ammonium + Pyruvate  (cytosol)
   Genes: lp_0506 and lp_0505

55. 2-aceto-2-hydroxybutanoate synthase, EC 2.2.1.6
   2-Oxobutanoate + H+ + Pyruvate → CO2 + (S)-2-Aceto-2-hydroxybutanoate  (cytosol)
   Genes: lp_1005

56. L-lactate dehydrogenase, EC 1.1.1.27
   NAD+ + L-Lactate ⇌ H+ + NADH + Pyruvate  (cytosol)
   Genes: lp_0537

57. Acetolactate synthase, EC 2.2.1.6
   H+ + 2 Pyruvate → (S)-2-Acetolactate + CO2  (cytosol)
   Genes: lp_1005

58. Pyruvate dehydrogenase, EC 1.2.1, 1.2.1.51, 1.2.4.1
   NAD+ + Pyruvate + CoA → CO2 + NADH + Acetyl-CoA  (cytosol)
   Genes: lp_2151 and lp_2154 and lp_2152 and lp_2153

59. Adenylate kinase, EC 2.7.4.3
   AMP C10H12N5O7P + ATP C10H12N5O13P3 ⇌ 2 ADP C10H12N5O10P2  (cytosol)
   Genes: lp_1058

60. Phosphoribosylpyrophosphate synthetase, EC 2.7.6.1
   ATP C10H12N5O13P3 + Alpha-D-Ribose 5-phosphate ⇌ AMP C10H12N5O7P + H+ + 5-Phospho-alpha-D-ribose 1-diphosphate  (cytosol)
   Genes: lp_0471

61. Glutamine phosphoribosyldiphosphate amidotransferase, EC 2.4.2.14
   5-Phospho-alpha-D-ribose 1-diphosphate + L-Glutamine + H2O → Diphosphate + L-Glutamate + 5-Phospho-beta-D-ribosylamine  (cytosol)
   Genes: lp_2723

62. Anthranilate phosphoribosyltransferase, EC 2.4.2.18
   Anthranilate + 5-Phospho-alpha-D-ribose 1-diphosphate → N-(5-Phospho-D-ribosyl)anthranilate + Diphosphate  (cytosol)
   Genes: lp_1654

63. Phosphoribosylanthranilate isomerase (irreversible), EC 5.3.1.24
   N-(5-Phospho-D-ribosyl)anthranilate → 1-(2-Carboxyphenylamino)-1-deoxy-D-ribulose 5-phosphate  (cytosol)
   Genes: lp_1656

64. Indole-3-glycerol-phosphate synthase, EC 4.1.1.48
   1-(2-Carboxyphenylamino)-1-deoxy-D-ribulose 5-phosphate + H+ → H2O + C'-(3-Indolyl)-glycerol 3-phosphate + CO2  (cytosol)
   Genes: lp_1655

65. Tryptophan synthase (indoleglycerol phosphate), EC 4.2.1.20
   C'-(3-Indolyl)-glycerol 3-phosphate + L-Serine → L-Tryptophan + Glyceraldehyde 3-phosphate + H2O  (cytosol)
   Genes: lp_1658 and lp_1657

66. Glucose-1-phosphate thymidylyltransferase, EC 2.7.7.24
   DTTP C10H13N2O14P3 + D-Glucose 1-phosphate + H+ → DTDPglucose + Diphosphate  (cytosol)
   Genes: lp_1186

67. DTDPglucose 4,6-dehydratase, EC 4.2.1.46
   DTDPglucose → H2O + DTDP-4-dehydro-6-deoxy-D-glucose  (cytosol)
   Genes: lp_1189

68. DTDP-4-dehydrorhamnose 3,5-epimerase, EC 5.1.3.13
   DTDP-4-dehydro-6-deoxy-D-glucose → DTDP-4-dehydro-6-deoxy-L-mannose  (cytosol)
   Genes: lp_1188

69. DTDP-4-dehydrorhamnose reductase, EC 1.1.1.133
   DTDP-4-dehydro-6-deoxy-L-mannose + H+ + NADPH → NADP+ + DTDP-L-rhamnose  (cytosol)
   Genes: lp_1190

70. Galactose 1 phosphate uridylyltransferase, EC 2.7.7.10, 2.7.7.64
   H+ + Alpha-D-Galactose 1-phosphate + UTP C9H11N2O15P3 ⇌ Diphosphate + UDPgalactose  (cytosol)
   Genes: lp_3480

71. Threonine aldolase, EC 4.1.2.48, 4.1.2.5
   L-Threonine → Acetaldehyde + Glycine  (cytosol)
   Genes: lp_2375

72. Alcohol dehydrogenase (ethanol), EC 1.1.1.1, 1.1.1.71
   Ethanol + NAD+ ⇌ H+ + Acetaldehyde + NADH  (cytosol)
   Genes: (lp_2873) or (lp_3662)

73. Acetylglutamate kinase, EC 2.7.2.8
   N-Acetyl-L-glutamate + ATP C10H12N5O13P3 → N-Acetyl-L-glutamyl 5-phosphate + ADP C10H12N5O10P2  (cytosol)
   Genes: lp_0530

74. Argininosuccinate synthase, EC 6.3.4.5
   ATP C10H12N5O13P3 + L-Citrulline + L-Aspartate → N(omega)-(L-Arginino)succinate + AMP C10H12N5O7P + H+ + Diphosphate  (cytosol)
   Genes: lp_0775

75. Tryptophan synthase (indole), EC 4.2.1.122, 4.2.1.20
   L-Serine + Indole → H2O + L-Tryptophan  (cytosol)
   Genes: lp_1658 and lp_1657

76. Pyrroline-5-carboxylate reductase, EC 1.5.1.2
   NADPH + 2 H+ + 1-Pyrroline-5-carboxylate → NADP+ + L-Proline  (cytosol)
   Genes: lp_0561

77. Nucleoside-diphosphate kinase (ATP:GDP), EC 2.7.4.6
   ATP C10H12N5O13P3 + GDP C10H12N5O11P2 ⇌ GTP C10H12N5O14P3 + ADP C10H12N5O10P2  (cytosol)
   Genes: lp_1897

78. Phosphoribosylaminoimidazolesuccinocarboxamide synthase, EC 6.3.2.6
   5-amino-1-(5-phospho-D-ribosyl)imidazole-4-carboxylate + ATP C10H12N5O13P3 + L-Aspartate ⇌ (S)-2-[5-Amino-1-(5-phospho-D-ribosyl)imidazole-4-carboxamido]succinate + ADP C10H12N5O10P2 + H+ + Phosphate  (cytosol)
   Genes: lp_2727

79. Phosphoglycerate mutase, EC 5.4.2.1, 5.4.2.11, 5.4.2.12
   D-Glycerate 2-phosphate ⇌ 3-Phospho-D-glycerate  (cytosol)
   Genes: (lp_2170) or (lp_3170) or (lp_2868) or (lp_0901) or (lp_0900)

80. Phosphoglycerate dehydrogenase, EC 1.1.1.95
   3-Phospho-D-glycerate + NAD+ → 3-Phosphohydroxypyruvate + H+ + NADH  (cytosol)
   Genes: (lp_2790) or (lp_0203)

81. UTP-glucose-1-phosphate uridylyltransferase (irreversible), EC 2.7.7.64, 2.7.7.9
   D-Glucose 1-phosphate + H+ + UTP C9H11N2O15P3 → Diphosphate + UDPglucose  (cytosol)
   Genes: lp_0757

82. Diaminopimelate decarboxylase, EC 4.1.1.20
   H+ + Meso-2,6-Diaminoheptanedioate → CO2 + L-Lysine  (cytosol)
   Genes: lp_1713

83. 3-dehydroquinate synthase, EC 4.2.3.4
   2-Dehydro-3-deoxy-D-arabino-heptonate 7-phosphate → Phosphate + 3-Dehydroquinate  (cytosol)
   Genes: lp_1086

84. 3-dehydroquinate dehydratase, irreversible, EC 4.2.1.10
   3-Dehydroquinate → H2O + 3-Dehydroshikimate  (cytosol)
   Genes: lp_3493

85. Shikimate dehydrogenase, EC 1.1.1.25, 1.1.1.282
   3-Dehydroshikimate + H+ + NADPH ⇌ Shikimate + NADP+  (cytosol)
   Genes: lp_1084

86. Shikimate kinase, EC 2.7.1.71
   ATP C10H12N5O13P3 + Shikimate → ADP C10H12N5O10P2 + Shikimate 5-phosphate + H+  (cytosol)
   Genes: lp_2033

87. 3-phosphoshikimate 1-carboxyvinyltransferase, EC 2.5.1.19
   Shikimate 5-phosphate + Phosphoenolpyruvate ⇌ 5-O-(1-Carboxyvinyl)-3-phosphoshikimate + Phosphate  (cytosol)
   Genes: lp_2035

88. Chorismate synthase, EC 4.2.3.5
   5-O-(1-Carboxyvinyl)-3-phosphoshikimate → Chorismate + Phosphate  (cytosol)
   Genes: lp_2037

89. Anthranilate synthase, EC 4.1.3.27
   L-Glutamine + Chorismate → L-Glutamate + H+ + Pyruvate + Anthranilate  (cytosol)
   Genes: lp_1653 and lp_1652

90. Mevalonate kinase  atp, EC 2.7.1.36
   R Mevalonate C6H11O4 + ATP C10H12N5O13P3 → H+ + ADP C10H12N5O10P2 + R 5 Phosphomevalonate C6H10O7P  (cytosol)
   Genes: lp_1735

91. Phosphomevalonate kinase, EC 2.7.4.2
   R 5 Phosphomevalonate C6H10O7P + ATP C10H12N5O13P3 → ADP C10H12N5O10P2 + R 5 Diphosphomevalonate C6H10O10P2  (cytosol)
   Genes: lp_1733

92. Diphosphomevalonate decarboxylase, EC 4.1.1.33
   ATP C10H12N5O13P3 + R 5 Diphosphomevalonate C6H10O10P2 → Isopentenyl diphosphate + ADP C10H12N5O10P2 + CO2 + Phosphate  (cytosol)
   Genes: lp_1734

93. Geranyltranstransferase, EC 2.5.1.10
   Isopentenyl diphosphate + Geranyl diphosphate → Farnesyl diphosphate + Diphosphate  (cytosol)
   Genes: lp_1602

94. Isopentenyl-diphosphate D-isomerase, EC 5.3.3.2
   Isopentenyl diphosphate ⇌ Dimethylallyl diphosphate  (cytosol)
   Genes: lp_1732

95. Dimethylallyltranstransferase, EC 2.5.1.1
   Isopentenyl diphosphate + Dimethylallyl diphosphate → Geranyl diphosphate + Diphosphate  (cytosol)
   Genes: lp_1602

96. Nucleoside-diphosphate kinase (ATP:CDP), EC 2.7.4.6
   CDP C9H12N3O11P2 + ATP C10H12N5O13P3 ⇌ ADP C10H12N5O10P2 + CTP C9H12N3O14P3  (cytosol)
   Genes: lp_1897

97. Myo-inositol 1-phosphatase, EC 3.1.3.25
   1D-myo-Inositol 1-phosphate + H2O → Myo-Inositol + Phosphate  (cytosol)
   Genes: lp_2147

98. Adenylate kinase (Inorganic triphosphate), EC 2.7.4.3
   AMP C10H12N5O7P + Inorganic triphosphate ⇌ Diphosphate + ADP C10H12N5O10P2  (cytosol)
   Genes: lp_1058

99. Gluconokinase, EC 2.7.1.12
   ATP C10H12N5O13P3 + D-Gluconate → 6-Phospho-D-gluconate + ADP C10H12N5O10P2 + H+  (cytosol)
   Genes: lp_1250

100. Hexokinase (D-glucose:ATP), EC 2.7.1.1, 2.7.1.2
   ATP C10H12N5O13P3 + D-Glucose → H+ + ADP C10H12N5O10P2 + D-Glucose 6-phosphate  (cytosol)
   Genes: lp_1573

101. Homoserine dehydrogenase (NADPH), EC 1.1.1.3
   L-Homoserine + NADP+ ⇌ L-Aspartate 4-semialdehyde + H+ + NADPH  (cytosol)
   Genes: lp_0571

102. Enolase, EC 4.2.1.11
   D-Glycerate 2-phosphate ⇌ H2O + Phosphoenolpyruvate  (cytosol)
   Genes: lp_0792

103. Pyruvate kinase, EC 2.7.1.40
   ADP C10H12N5O10P2 + Phosphoenolpyruvate + H+ → Pyruvate + ATP C10H12N5O13P3  (cytosol)
   Genes: lp_1897

Genes: lp_0467, lp_1602, lp_2502, lp_2035, lp_0602, lp_2790, lp_0203, lp_1732, lp_2067, lp_0447, lp_0204, lp_2537, lp_0820, lp_3269, lp_2719, lp_2610, lp_2390, lp_1058, lp_1658, lp_1657, lp_2634, lp_2308, lp_2570, lp_1346, lp_0016, lp_0790, lp_0562, lp_1734, lp_0506, lp_0505, lp_0471, lp_1005, lp_0776, lp_1733, lp_1189, lp_2720, lp_0017, lp_1898, lp_1186, lp_3493, lp_1621, lp_3480, lp_2681, lp_2375, lp_1678, lp_1680, lp_0337, lp_1676, lp_1679, lp_0530, lp_2384, lp_0254, lp_1188, lp_0822, lp_1251, lp_1541, lp_2219, lp_0775, lp_0791, lp_0561, lp_1897, lp_2873, lp_3662, lp_1084, lp_1280, lp_1739, lp_2727, lp_2170, lp_3170, lp_2868, lp_0901, lp_0900, lp_0757, lp_0531, lp_1713, lp_1086, lp_2723, lp_1656, lp_0256, lp_1735, lp_2733, lp_0952, lp_0055, lp_2732, lp_3491, lp_1425, lp_1424, lp_2037, lp_0537, lp_2147, lp_3538, lp_1083, lp_1653, lp_1652, lp_1250, lp_0330, lp_1190, lp_1573, lp_2721, lp_2151, lp_2154, lp_2152, lp_2153, lp_2033, lp_0571, lp_0789, lp_0792, lp_1654, lp_1655, lp_0528

Subsystem: map01130